A KEGG organism pathway
Organism: Streptococcus pneumoniae Taiwan19F-14 (serotype 19F) (Prokaryotes > Bacteria > Bacilli > Streptococcus)
Genes are placed on KEGG's reference pathway by orthology. The organism may not use every step.

Reactions
  1-Acyl-sn-glycerol 3-phosphate => Phosphatidate. Phosphatidate + CoA <=> 1-Acyl-sn-glycerol 3-phosphate + Acyl-CoA (R02241, EC 2.3.1.51). Catalysed by 1-acyl-sn-glycerol-3-phosphate acyltransferase: SPT_1563.
  Glycerol => sn-Glycerol 3-phosphate. ATP + Glycerol <=> ADP + sn-Glycerol 3-phosphate (R00847, EC 2.7.1.30). Catalysed by glycerol kinase: glpK (SPT_2201).
  Acyl phosphate + sn-Glycerol 3-phosphate => 1-Acyl-sn-glycerol 3-phosphate. Acyl phosphate + sn-Glycerol 3-phosphate <=> 1-Acyl-sn-glycerol 3-phosphate + Orthophosphate (R12241, EC 2.3.1.275). Catalysed by acyl phosphate:glycerol-3-phosphate acyltransferase: SPT_1352.
  Digalactosyl-diacylglycerol => 1,2-Diacyl-3-beta-D-galactosyl-sn-glycerol. Digalactosyl-diacylglycerol + H2O <=> 1,2-Diacyl-3-beta-D-galactosyl-sn-glycerol + D-Galactose (R04470, EC 3.2.1.22). Catalysed by alpha-galactosidase: SPT_1821.
  1,2-Diacyl-sn-glycerol => 1,2-Diacyl-3-alpha-D-glucosyl-sn-glycerol. UDP-glucose + 1,2-Diacyl-sn-glycerol <=> UDP + 1,2-Diacyl-3-alpha-D-glucosyl-sn-glycerol (R10850, EC 2.4.1.337). Catalysed by 1,2-diacylglycerol 3-alpha-glucosyltransferase: SPT_1119.
  Glycerol <=> Glycerone. Glycerol + NAD+ <=> Glycerone + NADH + H+ (R01034, EC 1.1.1.6). Catalysed by glycerol dehydrogenase: SPT_0301.
  Glycerone => Glycerone phosphate. Phosphoenolpyruvate + Glycerone <=> Pyruvate + Glycerone phosphate (R01012, EC 2.7.1.121). Catalysed by phosphoenolpyruvate---glycerone phosphotransferase subunit DhaM: SPT_1197.
  D-Glycerate => 2-Phospho-D-glycerate. D-Glycerate + ATP <=> 2-Phospho-D-glycerate + ADP (R08572, EC 2.7.1.165). Catalysed by glycerate 2-kinase: SPT_1172.
  Acyl-[acyl-carrier protein] => Acyl phosphate. Acyl-[acyl-carrier protein] + Orthophosphate <=> Acyl phosphate + Acyl-carrier protein (R12240, EC 2.3.1.274). Catalysed by phosphate acyltransferase: plsX (SPT_0075).

Compounds on the reference map, across all species
UDP-glucose; Acyl-CoA; sn-Glycerol 3-phosphate; D-Glucose 1-phosphate; Glycerone phosphate; Glycerol; Fatty acid; Acyl-[acyl-carrier protein]; Glycerone; 3-Phospho-D-glycerate; D-Glycerate; Phosphatidate; Triacylglycerol; D-Glyceraldehyde; 2-Phospho-D-glycerate; 1,2-Diacyl-sn-glycerol; 1-Acyl-sn-glycerol 3-phosphate; 3-Hydroxypropanal; 1-Acylglycerol; Acyl phosphate; Propane-1,3-diol; 1,2-Diacyl-3-beta-D-galactosyl-sn-glycerol; 3-D-Glucosyl-1,2-diacylglycerol; 2-Acyl-3-O-(beta-D-galactosyl)-sn-glycerol; 1,2-Diacyl-3-[3-(alpha-D-N-acetylneuraminyl)-beta-D-galactosyl]-sn-glycerol; 3-beta-D-Galactosyl-sn-glycerol; Digalactosyl-diacylglycerol; Acyl1-monogalactosyl-diacylglycerol; Diglucosyldiacylglycerol; Glycerophosphoglycoglycerolipid; Lipoteichoic acid; 1,2-Diacyl-3-alpha-D-glucosyl-sn-glycerol; alpha-Kojibiosyldiacylglycerol; UDP-6-sulfoquinovose; Sulfoquinovosyldiacylglycerol; Glycerophosphoglycoglycerolipid; Lipoteichoic acid; 1,2-Diacyl-3-O-[beta-D-galactosyl-(1->6)-beta-D-galactosyl]-sn-glycerol

This pathway is Glycerolipid metabolism - Streptococcus pneumoniae Taiwan19F-14 (serotype 19F).
KEGG pathway snt00561
Class: Metabolism > Lipid metabolism

Related pathways
  Glycolysis / Gluconeogenesis; Glycerophospholipid metabolism
